1356.0 (lanl/friendlyNets): Thiamine metabolism
Organism: Enterococcus sulfureus
7 reactions and 6 genes.
The model file names no subsystems; reactions are grouped by the subsystem or pathway that their identifiers have in BiGG, VMH, KEGG or MetaCyc, so a group may be only a fragment of its pathway.

reaction | equation | compartment | EC | gene rule | PMID
rxn00440_c0: ATP:thiamine diphosphotransferase | Thiamin + ATP -> AMP + TPP + H+ | cytosol | 2.7.6.2 | EOT45274.1 | -
rxn01537_c0: Thiamin hydrolase | H2O + Thiamin -> 4-Methyl-5--2-hydroxyethyl-thiazole + H+ + Toxopyrimidine | cytosol | 3.5.99.2 | EOT48650.1 | -
rxn02484_c0: ATP:4-amino-5-hydroxymethyl-2-methylpyrimidine 5-phosphotransferase | Toxopyrimidine + ATP -> 4-Amino-5-phosphomethyl-2-methylpyrimidine + ADP + H+ | cytosol | 2.7.1.49 | EOT48648.1 or EOT47205.1 or EOT48648.1 | -
rxn03108_c0: ATP:4-amino-2-methyl-5-phosphomethylpyrimidine phosphotransferase | ATP + H+ + 4-Amino-5-phosphomethyl-2-methylpyrimidine -> ADP + 4-Amino-2-methyl-5-diphosphomethylpyrimidine | cytosol | 2.7.4.7 | EOT48648.1 or EOT47205.1 | -
rxn02305_c0: 2-methyl-4-amino-5-hydroxymethylpyrimidine-diphosphate:4-methyl-5-(2-phosphoethyl)-thiazole 2-methyl-4-aminopyridine-5-methenyltransferase | 4-Methyl-5--2-phosphoethyl-thiazole + 4-Amino-2-methyl-5-diphosphomethylpyrimidine -> Thiamine phosphate + PPi | cytosol | 2.5.1.3 | EOT48647.1 | -
rxn23042_c0: thiamine-phosphate diphosphorylase | 2-(2-Carboxy-4-methylthiazol-5-yl)ethyl phosphate + 2 H+ + 4-Amino-2-methyl-5-diphosphomethylpyrimidine -> CO2 + PPi + Thiamine phosphate | cytosol | 2.5.1.3 | EOT48647.1 | -
rxn03075_c0: ATP:4-methyl-5-(2-hydroxyethyl)-thiazole 2-phosphotransferase | ATP + 4-Methyl-5--2-hydroxyethyl-thiazole -> ADP + H+ + 4-Methyl-5--2-phosphoethyl-thiazole | cytosol | 2.7.1.50 | EOT48649.1 | -

Genes: EOT48647.1, EOT48648.1, EOT47205.1, EOT45274.1, EOT48650.1, EOT48649.1